A KEGG organism pathway
Organism: Corynebacterium diphtheriae HC02 (Prokaryotes > Bacteria > Actinomycetota > Corynebacterium) (part 1 of 2)
Genes are placed on KEGG's reference pathway by orthology. The organism may not use every step.

[Reaction sequence 1]
(1) Cob(II)yrinate a,c diamide => Adenosyl cobyrinate a,c diamide. 2 ATP + 2 Cob(II)yrinate a,c diamide + [Reduced NADPH---hemoprotein reductase] <=> 2 Triphosphate + 2 Adenosyl cobyrinate a,c diamide + [Oxidized NADPH---hemoprotein reductase] (R12184, EC 2.5.1.17). Catalysed by cob(I)alamin adenosyltransferase: CDHC02_1792; cob(I)alamin adenosyltransferase: CDHC02_1386.
(2) Adenosyl cobyrinate a,c diamide => Adenosyl cobyrinate hexaamide. Adenosyl cobyrinate a,c diamide + 4 L-Glutamine + 4 ATP + 4 H2O <=> Adenosyl cobyrinate hexaamide + 4 L-Glutamate + 4 Orthophosphate + 4 ADP (R05225, EC 6.3.5.10). Catalysed by adenosylcobyric acid synthase: cobQ (CDHC02_1392).
(3) Adenosyl cobyrinate hexaamide => Adenosyl cobinamide. ATP + Adenosyl cobyrinate hexaamide + (R)-1-Aminopropan-2-ol <=> ADP + Orthophosphate + Adenosyl cobinamide (R07302, EC 6.3.1.10). Catalysed by adenosylcobinamide-phosphate synthase: CDHC02_1555.
(4) Adenosyl cobinamide => Adenosyl cobinamide phosphate. Adenosyl cobinamide + ATP <=> Adenosyl cobinamide phosphate + ADP (R05221, EC 2.7.1.156). Catalysed by adenosylcobinamide kinase / adenosylcobinamide-phosphate guanylyltransferase: cobU (CDHC02_1517). Alternatively: Adenosyl cobinamide + GTP <=> Adenosyl cobinamide phosphate + GDP (R06558, EC 2.7.1.156). Catalysed by adenosylcobinamide kinase / adenosylcobinamide-phosphate guanylyltransferase: cobU.
- Alternative to steps 3-4: Adenosyl cobyrinate hexaamide => Adenosyl cobinamide phosphate. Adenosyl cobyrinate hexaamide + D-1-Aminopropan-2-ol O-phosphate + ATP <=> Adenosyl cobinamide phosphate + ADP + Orthophosphate (R06529, EC 6.3.1.10). Catalysed by adenosylcobinamide-phosphate synthase: CDHC02_1555.
(5) Adenosyl cobinamide phosphate => Adenosine-GDP-cobinamide. Adenosyl cobinamide phosphate + GTP <=> Adenosine-GDP-cobinamide + Diphosphate (R05222, EC 2.7.7.62). Catalysed by adenosylcobinamide kinase / adenosylcobinamide-phosphate guanylyltransferase: cobU.
(6) New starting compound: Dimethylbenzimidazole => N1-(5-Phospho-alpha-D-ribosyl)-5,6-dimethylbenzimidazole. Nicotinate D-ribonucleotide + Dimethylbenzimidazole <=> Nicotinate + N1-(5-Phospho-alpha-D-ribosyl)-5,6-dimethylbenzimidazole + H+ (R04148, EC 2.4.2.21). Catalysed by nicotinate-nucleotide--dimethylbenzimidazole phosphoribosyltransferase: cobT (CDHC02_1518).
(7) N1-(5-Phospho-alpha-D-ribosyl)-5,6-dimethylbenzimidazole => alpha-Ribazole. N1-(5-Phospho-alpha-D-ribosyl)-5,6-dimethylbenzimidazole + H2O <=> alpha-Ribazole + Orthophosphate (R04594, EC 3.1.3.73). Catalysed by ribonuclease H / adenosylcobalamin/alpha-ribazole phosphatase: CDHC02_1549.
(8) Adenosine-GDP-cobinamide + alpha-Ribazole => Cobamide coenzyme. Cobamide coenzyme + GMP <=> Adenosine-GDP-cobinamide + alpha-Ribazole (R05223, EC 2.7.8.26). Catalysed by adenosylcobinamide-GDP ribazoletransferase: cobS (CDHC02_1519).

[Reaction sequence 2]
(1) L-Glutamyl-tRNA(Glu) => (S)-4-Amino-5-oxopentanoate. L-Glutamyl-tRNA(Glu) + NADPH + H+ <=> (S)-4-Amino-5-oxopentanoate + tRNA(Glu) + NADP+ (R04109, EC 1.2.1.70). Catalysed by glutamyl-tRNA reductase: hemA (CDHC02_0350).
(2) (S)-4-Amino-5-oxopentanoate => 5-Aminolevulinate. 5-Aminolevulinate <=> (S)-4-Amino-5-oxopentanoate (R02272, EC 5.4.3.8). Catalysed by glutamate-1-semialdehyde 2,1-aminomutase: hemL (CDHC02_0359).
(3) 5-Aminolevulinate => Porphobilinogen. 2 5-Aminolevulinate <=> Porphobilinogen + 2 H2O (R00036, EC 4.2.1.24). Catalysed by porphobilinogen synthase: hemB (CDHC02_0353).
(4) Porphobilinogen => Hydroxymethylbilane. 4 Porphobilinogen + H2O <=> Hydroxymethylbilane + 4 Ammonia (R00084, EC 2.5.1.61). Catalysed by hydroxymethylbilane synthase: hemC (CDHC02_0351).
(5) Hydroxymethylbilane => Uroporphyrinogen III. Hydroxymethylbilane <=> Uroporphyrinogen III + H2O (R03165, EC 4.2.1.75). Catalysed by uroporphyrinogen III methyltransferase / synthase: hemD (CDHC02_0352).
(6) Uroporphyrinogen III => Coproporphyrinogen III. Uroporphyrinogen III <=> Coproporphyrinogen III + 4 CO2 (R03197, EC 4.1.1.37). Catalysed by uroporphyrinogen decarboxylase: hemE (CDHC02_0357).
(7) Coproporphyrinogen III => Coproporphyrin III. Coproporphyrinogen III + 3 Oxygen <=> Coproporphyrin III + 3 Hydrogen peroxide (R04178, EC 1.3.3.15). Catalysed by protoporphyrinogen/coproporphyrinogen III oxidase: hemG (CDHC02_0358).
(8) Coproporphyrin III => Fe-coproporphyrin III. Fe-coproporphyrin III + 2 H+ <=> Coproporphyrin III + Fe2+ (R11329, EC 4.99.1.9). Catalysed by protoporphyrin/coproporphyrin ferrochelatase: hemH (CDHC02_1188).
(9) Fe-coproporphyrin III => Heme. Fe-coproporphyrin III + 2 Hydrogen peroxide <=> Heme + 2 CO2 + 4 H2O (R11522, EC 1.3.98.5). Catalysed by hydrogen peroxide-dependent heme synthase: CDHC02_1295.

[Reaction sequence 3]
(1) L-Aspartate => Iminoaspartate. L-Aspartate + Oxygen <=> Iminoaspartate + Hydrogen peroxide (R00481, EC 1.4.3.16). Catalysed by L-aspartate oxidase: nadB (CDHC02_2118).
(2) Iminoaspartate => Quinolinate. Quinolinate + 2 H2O + Orthophosphate <=> Iminoaspartate + Glycerone phosphate (R04292, EC 2.5.1.72). Catalysed by quinolinate synthase: nadA (CDHC02_2117).
(3) Quinolinate => Nicotinate D-ribonucleotide. Nicotinate D-ribonucleotide + Diphosphate + CO2 <=> Quinolinate + 5-Phospho-alpha-D-ribose 1-diphosphate (R03348, EC 2.4.2.19). Catalysed by nicotinate-nucleotide pyrophosphorylase (carboxylating): nadC (CDHC02_2119).
(4) Nicotinate D-ribonucleotide => Deamino-NAD+. ATP + Nicotinate D-ribonucleotide <=> Diphosphate + Deamino-NAD+ (R03005, EC 2.7.7.18). Catalysed by nicotinate-nucleotide adenylyltransferase: nadD (CDHC02_1693).
(5) Deamino-NAD+ => NAD+. ATP + Deamino-NAD+ + Ammonia <=> AMP + Diphosphate + NAD+ (R00189, EC 6.3.1.5). Catalysed by NAD+ synthase: nadE (CDHC02_1778).

[Reaction sequence 4]
(1) Pantothenate => D-4'-Phosphopantothenate. ATP + Pantothenate <=> ADP + D-4'-Phosphopantothenate (R03018, EC 2.7.1.33). Catalysed by type I pantothenate kinase: coaA (CDHC02_0837).
(2) D-4'-Phosphopantothenate => (R)-4'-Phosphopantothenoyl-L-cysteine. CTP + D-4'-Phosphopantothenate + L-Cysteine <=> CMP + Diphosphate + (R)-4'-Phosphopantothenoyl-L-cysteine (R04231, EC 6.3.2.5). Catalysed by phosphopantothenoylcysteine decarboxylase / phosphopantothenate---cysteine ligase: dfp (CDHC02_1232).
(3) (R)-4'-Phosphopantothenoyl-L-cysteine => Pantetheine 4'-phosphate. (R)-4'-Phosphopantothenoyl-L-cysteine <=> Pantetheine 4'-phosphate + CO2 (R03269, EC 4.1.1.36). Catalysed by phosphopantothenoylcysteine decarboxylase / phosphopantothenate---cysteine ligase: dfp.
(4) Pantetheine 4'-phosphate => Dephospho-CoA. ATP + Pantetheine 4'-phosphate <=> Diphosphate + Dephospho-CoA (R03035, EC 2.7.7.3). Catalysed by pantetheine-phosphate adenylyltransferase: coaD (CDHC02_1049).
(5) Dephospho-CoA => CoA. ATP + Dephospho-CoA <=> ADP + CoA (R00130, EC 2.7.1.24). Catalysed by dephospho-CoA kinase: coaE (CDHC02_1061).

[Reaction sequence 5]
(1) Pimeloyl-[acyl-carrier protein] => 8-Amino-7-oxononanoate. Pimeloyl-[acyl-carrier protein] + L-Alanine <=> 8-Amino-7-oxononanoate + Acyl-carrier protein + CO2 (R10124, EC 2.3.1.47). Catalysed by 8-amino-7-oxononanoate synthase: CDHC02_1283.
(2) New starting compound: Pimeloyl-CoA => 8-Amino-7-oxononanoate. Pimeloyl-CoA + L-Alanine <=> 8-Amino-7-oxononanoate + CoA + CO2 (R03210, EC 2.3.1.47). Catalysed by 8-amino-7-oxononanoate synthase: CDHC02_1283.
(3) 8-Amino-7-oxononanoate => 7,8-Diaminononanoate. S-Adenosyl-L-methionine + 8-Amino-7-oxononanoate <=> S-Adenosyl-4-methylthio-2-oxobutanoate + 7,8-Diaminononanoate (R03231, EC 2.6.1.62). Catalysed by adenosylmethionine---8-amino-7-oxononanoate aminotransferase: bioA (CDHC02_1101).
(4) 7,8-Diaminononanoate => Dethiobiotin. ATP + 7,8-Diaminononanoate + CO2 <=> ADP + Orthophosphate + Dethiobiotin (R03182, EC 6.3.3.3). Catalysed by dethiobiotin synthetase: bioD1 (CDHC02_1099), bioD (CDHC02_1102).
(5) Dethiobiotin => Biotin. Dethiobiotin + Sulfur donor + 2 S-Adenosyl-L-methionine + 2 e- + 2 H+ <=> Biotin + 2 L-Methionine + 2 5'-Deoxyadenosine (R01078, EC 2.8.1.6). Catalysed by biotin synthase: bioB (CDHC02_0110), CDHC02_1034.

[Reaction sequence 6]
(1) IMP => N6-(1,2-Dicarboxyethyl)-AMP. GTP + IMP + L-Aspartate <=> GDP + Orthophosphate + N6-(1,2-Dicarboxyethyl)-AMP (R01135, EC 6.3.4.4). Catalysed by adenylosuccinate synthase: purA (CDHC02_1964).
(2) N6-(1,2-Dicarboxyethyl)-AMP => AMP. N6-(1,2-Dicarboxyethyl)-AMP <=> Fumarate + AMP (R01083, EC 4.3.2.2). Catalysed by adenylosuccinate lyase: purB (CDHC02_1831).
(3) AMP => ADP. ATP + AMP <=> 2 ADP (R00127, EC 2.7.4.3). Catalysed by adenylate kinase: adk (CDHC02_0486).
(4) ADP => ATP. ATP + NDP <=> ADP + Nucleoside triphosphate (R00331, EC 2.7.4.6). Catalysed by nucleoside-diphosphate kinase: ndk (CDHC02_1701).

[Reaction sequence 7]
(1) Tetrahydrofolate => 5,10-Methylenetetrahydrofolate. 5,10-Methylenetetrahydrofolate + Glycine + H2O <=> Tetrahydrofolate + L-Serine (R00945, EC 2.1.2.1). Catalysed by glycine hydroxymethyltransferase: glyA (CDHC02_0838).
(2) 5,10-Methylenetetrahydrofolate <=> 5,10-Methenyltetrahydrofolate. 5,10-Methylenetetrahydrofolate + NADP+ <=> 5,10-Methenyltetrahydrofolate + NADPH (R01220, EC 1.5.1.5). Catalysed by methylenetetrahydrofolate dehydrogenase (NADP+) / methenyltetrahydrofolate cyclohydrolase: folD (CDHC02_0563).
(3) 5,10-Methenyltetrahydrofolate <=> 10-Formyltetrahydrofolate. 5,10-Methenyltetrahydrofolate + H2O <=> 10-Formyltetrahydrofolate + H+ (R01655, EC 3.5.4.9). Catalysed by methylenetetrahydrofolate dehydrogenase (NADP+) / methenyltetrahydrofolate cyclohydrolase: folD.
(4) 10-Formyltetrahydrofolate => Tetrahydrofolate. Tetrahydrofolate + Formate + ATP <=> ADP + Orthophosphate + 10-Formyltetrahydrofolate (R00943, EC 6.3.4.3). Catalysed by formate--tetrahydrofolate ligase: fhs (CDHC02_1161).

[Reaction sequence 8]
(1) Octanoyl-[acp] => [Lipoyl-carrier protein E2]-N6-octanoyl-L-lysine. Octanoyl-[acp] + Lipoyl-carrier protein E2 <=> [Lipoyl-carrier protein E2]-N6-octanoyl-L-lysine + Acyl-carrier protein (R12427, EC 2.3.1.181). Catalysed by lipoyl(octanoyl) transferase: lipB (CDHC02_1524).
(2) [Lipoyl-carrier protein E2]-N6-octanoyl-L-lysine => Enzyme N6-(dihydrolipoyl)lysine. [Lipoyl-carrier protein E2]-N6-octanoyl-L-lysine + [Fe-S] cluster scaffold protein carrying a [4Fe-4S]2+ cluster + 2 S-Adenosyl-L-methionine + 2 Reduced [2Fe-2S] ferredoxin + 8 H+ <=> Enzyme N6-(dihydrolipoyl)lysine + [Fe-S] cluster scaffold protein + 2 Hydrogen sulfide + 4 Fe2+ + 2 L-Methionine + 2 5'-Deoxyadenosine + 2 Oxidized [2Fe-2S] ferredoxin (R12423, EC 2.8.1.8). Catalysed by lipoyl synthase: lipA (CDHC02_1525).
(3) From the substrate of step 1: Octanoyl-[acp] => [Glycine cleavage system H]-N6-octanoyl-L-lysine. Octanoyl-[acp] + Glycine cleavage system H <=> [Glycine cleavage system H]-N6-octanoyl-L-lysine + Acyl-carrier protein (R12428, EC 2.3.1.181). Catalysed by lipoyl(octanoyl) transferase: lipB.
(4) [Glycine cleavage system H]-N6-octanoyl-L-lysine => Dihydrolipoylprotein. [Glycine cleavage system H]-N6-octanoyl-L-lysine + [Fe-S] cluster scaffold protein carrying a [4Fe-4S]2+ cluster + 2 S-Adenosyl-L-methionine + 2 Reduced [2Fe-2S] ferredoxin + 8 H+ <=> Dihydrolipoylprotein + [Fe-S] cluster scaffold protein + 2 Hydrogen sulfide + 4 Fe2+ + 2 L-Methionine + 2 5'-Deoxyadenosine + 2 Oxidized [2Fe-2S] ferredoxin (R12424, EC 2.8.1.8). Catalysed by lipoyl synthase: lipA.

[Reaction sequence 9]
(1) Uroporphyrinogen III => Precorrin 2. 2 S-Adenosyl-L-methionine + Uroporphyrinogen III <=> 2 S-Adenosyl-L-homocysteine + Precorrin 2 (R03194, EC 2.1.1.107). Catalysed by uroporphyrin-III C-methyltransferase: CDHC02_1382; uroporphyrinogen III methyltransferase / synthase: hemD.
(2) Precorrin 2 => Precorrin 3A. S-Adenosyl-L-methionine + Precorrin 2 <=> S-Adenosyl-L-homocysteine + Precorrin 3A + H+ (R03948, EC 2.1.1.130). Catalysed by precorrin-2 C20-methyltransferase / precorrin-3B C17-methyltransferase: cobIJ (CDHC02_1141).
(3) Precorrin 3A => Precorrin 3B. Precorrin 3A + Oxygen + NADH + H+ <=> Precorrin 3B + NAD+ + H2O (R05217, EC 1.14.13.83). Catalysed by precorrin-3B synthase: CDHC02_1139.
(4) Precorrin 3B => Precorrin 4. S-Adenosyl-L-methionine + Precorrin 3B <=> S-Adenosyl-L-homocysteine + Precorrin 4 (R05180, EC 2.1.1.131). Catalysed by precorrin-2 C20-methyltransferase / precorrin-3B C17-methyltransferase: cobIJ.
(5) Precorrin 4 => Precorrin 5. S-Adenosyl-L-methionine + Precorrin 4 <=> S-Adenosyl-L-homocysteine + Precorrin 5 (R05181, EC 2.1.1.133). Catalysed by precorrin-4/cobalt-precorrin-4 C11-methyltransferase: cobM (CDHC02_1143).
(6) Precorrin 5 => Precorrin 6X. Precorrin 6X + Acetate + S-Adenosyl-L-homocysteine <=> Precorrin 5 + S-Adenosyl-L-methionine + H2O (R05219, EC 2.1.1.152). Catalysed by precorrin-6A synthase: CDHC02_0736.
(7) Precorrin 6X => Precorrin 6Y. Precorrin 6Y + NADP+ <=> Precorrin 6X + NADPH + H+ (R05150, EC 1.3.1.54). Catalysed by precorrin-6A/cobalt-precorrin-6A reductase: cobK (CDHC02_1142).
(8) Precorrin 6Y => Precorrin 8X. 2 S-Adenosyl-L-methionine + Precorrin 6Y <=> 2 S-Adenosyl-L-homocysteine + Precorrin 8X + CO2 (R05149, EC 2.1.1.132). Catalysed by precorrin-6B C5,15-methyltransferase / cobalt-precorrin-6B C5,C15-methyltransferase: cobL (CDHC02_1144).
(9) Precorrin 8X <=> Hydrogenobyrinate (R05177, EC 5.4.99.61). Catalysed by precorrin-8X/cobalt-precorrin-8 methylmutase: cobH (CDHC02_1140).
(10) Hydrogenobyrinate => Hydrogenobyrinate a,c diamide. Hydrogenobyrinate + 2 L-Glutamine + 2 ATP + 2 H2O <=> Hydrogenobyrinate a,c diamide + 2 Orthophosphate + 2 L-Glutamate + 2 ADP (R05224, EC 6.3.5.9). Catalysed by cobyrinic acid a,c-diamide synthase: CDHC02_1385.
(11) Hydrogenobyrinate a,c diamide => Cob(II)yrinate a,c diamide. Hydrogenobyrinate a,c diamide + Cobalt ion + ATP + H2O <=> Cob(II)yrinate a,c diamide + Orthophosphate + ADP + H+ (R05227, EC 6.6.1.2). Catalysed by cobaltochelatase CobN: cobN (CDHC02_1138).

[Reaction sequence 10 (genes listed for only part of it)]
(1) L-Glutamate => L-Glutamyl-tRNA(Glu). tRNA(Glu) + L-Glutamate + ATP <=> L-Glutamyl-tRNA(Glu) + Diphosphate + AMP (R05578, EC 6.1.1.17). Catalysed by glutamyl-tRNA synthetase: gltX (CDHC02_0205), gltS (CDHC02_1022).
(2) L-Glutamyl-tRNA(Glu) => (S)-4-Amino-5-oxopentanoate. Reaction R04109 (hemA), as in step 1 of reaction sequence 2.
(3) (S)-4-Amino-5-oxopentanoate => 5-Aminolevulinate. Reaction R02272 (hemL), as in step 2 of reaction sequence 2.
(4) 5-Aminolevulinate => Porphobilinogen. Reaction R00036 (hemB), as in step 3 of reaction sequence 2.
(5) Porphobilinogen => Hydroxymethylbilane. Reaction R00084 (hemC), as in step 4 of reaction sequence 2.
(6) Hydroxymethylbilane => Uroporphyrinogen III. Reaction R03165 (hemD), as in step 5 of reaction sequence 2.
(7) Uroporphyrinogen III => Coproporphyrinogen III. Reaction R03197 (hemE), as in step 6 of reaction sequence 2.
(8) Coproporphyrinogen III => Protoporphyrinogen IX. Reaction R03220 or R06895. No gene is listed for this step.
(9) Protoporphyrinogen IX => Protoporphyrin. Protoporphyrinogen IX + 3 Oxygen <=> Protoporphyrin + 3 Hydrogen peroxide (R03222, EC 1.3.3.4). Catalysed by protoporphyrinogen/coproporphyrinogen III oxidase: hemG.
(10) Protoporphyrin => Heme. Protoporphyrin + Fe2+ <=> Heme + 2 H+ (R00310, EC 4.98.1.1). Catalysed by protoporphyrin/coproporphyrin ferrochelatase: hemH.

[Reaction sequence 11 (genes listed for only part of it)]
(1) GTP => 2,5-Diamino-6-(5-phospho-D-ribosylamino)pyrimidin-4(3H)-one. GTP + 4 H2O <=> Formate + 2,5-Diamino-6-(5-phospho-D-ribosylamino)pyrimidin-4(3H)-one + 2 Orthophosphate (R00425, EC 3.5.4.25). Catalysed by 3,4-dihydroxy 2-butanone 4-phosphate synthase / GTP cyclohydrolase II: ribA (CDHC02_1223).
(2) 2,5-Diamino-6-(5-phospho-D-ribosylamino)pyrimidin-4(3H)-one => 5-Amino-6-(5'-phosphoribosylamino)uracil. 2,5-Diamino-6-(5-phospho-D-ribosylamino)pyrimidin-4(3H)-one + H2O <=> 5-Amino-6-(5'-phosphoribosylamino)uracil + Ammonia (R03459, EC 3.5.4.26). Catalysed by diaminohydroxyphosphoribosylaminopyrimidine deaminase / 5-amino-6-(5-phosphoribosylamino)uracil reductase: ribD (CDHC02_1225).
(3) 5-Amino-6-(5'-phosphoribosylamino)uracil => 5-Amino-6-(5'-phospho-D-ribitylamino)uracil. 5-Amino-6-(5'-phospho-D-ribitylamino)uracil + NADP+ <=> 5-Amino-6-(5'-phosphoribosylamino)uracil + NADPH + H+ (R03458, EC 1.1.1.193). Catalysed by diaminohydroxyphosphoribosylaminopyrimidine deaminase / 5-amino-6-(5-phosphoribosylamino)uracil reductase: ribD.
(4) 5-Amino-6-(5'-phospho-D-ribitylamino)uracil => 5-Amino-6-(1-D-ribitylamino)uracil. Reaction R07280. No gene is listed for this step.
(5) New starting compound: D-Ribulose 5-phosphate => L-3,4-Dihydroxybutan-2-one 4-phosphate. D-Ribulose 5-phosphate <=> L-3,4-Dihydroxybutan-2-one 4-phosphate + Formate (R07281, EC 4.1.99.12). Catalysed by 3,4-dihydroxy 2-butanone 4-phosphate synthase / GTP cyclohydrolase II: ribA.
(6) 5-Amino-6-(1-D-ribitylamino)uracil + L-3,4-Dihydroxybutan-2-one 4-phosphate => 6,7-Dimethyl-8-(D-ribityl)lumazine. 5-Amino-6-(1-D-ribitylamino)uracil + L-3,4-Dihydroxybutan-2-one 4-phosphate <=> 6,7-Dimethyl-8-(D-ribityl)lumazine + 2 H2O + Orthophosphate (R04457, EC 2.5.1.78). Catalysed by 6,7-dimethyl-8-ribityllumazine synthase: ribH (CDHC02_1222).
(7) 6,7-Dimethyl-8-(D-ribityl)lumazine => Riboflavin. 2 6,7-Dimethyl-8-(D-ribityl)lumazine <=> Riboflavin + 5-Amino-6-(1-D-ribitylamino)uracil (R00066, EC 2.5.1.9). Catalysed by riboflavin synthase: ribE (CDHC02_1224).
(8) Riboflavin => FMN. ATP + Riboflavin <=> ADP + FMN (R00549, EC 2.7.1.26). Catalysed by riboflavin kinase / FMN adenylyltransferase: CDHC02_1368.
(9) FMN => FAD. ATP + FMN <=> Diphosphate + FAD (R00161, EC 2.7.7.2). Catalysed by riboflavin kinase / FMN adenylyltransferase: CDHC02_1368.

[Reaction sequence 12 (genes listed for only part of it)]
(1) GTP => 2,5-Diamino-6-(5-phospho-D-ribosylamino)pyrimidin-4(3H)-one. Reaction R00425 (ribA), as in step 1 of reaction sequence 11.
(2) 2,5-Diamino-6-(5-phospho-D-ribosylamino)pyrimidin-4(3H)-one => Dihydroneopterin phosphate. Reaction R11072. No gene is listed for this step.
(3) Dihydroneopterin phosphate => 7,8-Dihydroneopterin. Reaction R04621. No gene is listed for this step.
(4) 7,8-Dihydroneopterin => 6-(Hydroxymethyl)-7,8-dihydropterin. 7,8-Dihydroneopterin <=> Glycolaldehyde + 6-(Hydroxymethyl)-7,8-dihydropterin (R03504, EC 4.1.2.25). Catalysed by 7,8-dihydroneopterin aldolase/epimerase/oxygenase: folX (CDHC02_1884).

This pathway is Biosynthesis of cofactors - Corynebacterium diphtheriae HC02.
KEGG pathway cde01240
Class: Pathway map
